Pathway: Metabolic pathways - Hydrogenophaga sp. RAC07 (part 7 of 9)
KEGG pathway hyr01100
Organism: Hydrogenophaga sp. RAC07 (Prokaryotes > Bacteria > Betaproteobacteria > Hydrogenophaga)
Projected from a reference pathway through KEGG orthologs, so not all of it need apply to this organism.
Only part of this genome's gene assignments is listed here.

Further reactions:
* L-Glutamate <=> (S)-1-Pyrroline-5-carboxylate. (S)-1-Pyrroline-5-carboxylate + NAD+ + 2 H2O <=> L-Glutamate + NADH + H+ (R00707, EC 1.2.1.88). Catalysed by RHH-type transcriptional regulator, proline utilization regulon repressor / proline dehydrogenase / delta 1-pyrroline-5-carboxylate dehydrogenase: putA.
* 2-Oxoglutarate <=> L-Glutamate. L-Glutamate + NAD+ + H2O <=> 2-Oxoglutarate + Ammonia + NADH + H+ (R00243, EC 1.4.1.2). Catalysed by glutamate dehydrogenase: BSY239_2266.
* Glyoxylate <=> Glycolate. Glycolate + NADP+ <=> Glyoxylate + NADPH + H+ (R00465, EC 1.1.1.79). Catalysed by glyoxylate/hydroxypyruvate/2-ketogluconate reductase: BSY239_2199; glyoxylate/hydroxypyruvate reductase: BSY239_3615.
* L-erythro-4-Hydroxyglutamate <=> L-1-Pyrroline-3-hydroxy-5-carboxylate. L-1-Pyrroline-3-hydroxy-5-carboxylate + NAD+ + 2 H2O <=> L-erythro-4-Hydroxyglutamate + NADH + H+ (R04444, EC 1.2.1.88). Catalysed by RHH-type transcriptional regulator, proline utilization regulon repressor / proline dehydrogenase / delta 1-pyrroline-5-carboxylate dehydrogenase: putA.
* L-erythro-4-Hydroxyglutamate <=> L-1-Pyrroline-3-hydroxy-5-carboxylate. L-1-Pyrroline-3-hydroxy-5-carboxylate + NADP+ + 2 H2O <=> L-erythro-4-Hydroxyglutamate + NADPH + H+ (R04445, EC 1.2.1.88). Catalysed by RHH-type transcriptional regulator, proline utilization regulon repressor / proline dehydrogenase / delta 1-pyrroline-5-carboxylate dehydrogenase: putA.
* L-erythro-4-Hydroxyglutamate <=> L-4-Hydroxyglutamate semialdehyde. L-erythro-4-Hydroxyglutamate + NADH + H+ <=> L-4-Hydroxyglutamate semialdehyde + NAD+ + H2O (R05051, EC 1.2.1.88). Catalysed by RHH-type transcriptional regulator, proline utilization regulon repressor / proline dehydrogenase / delta 1-pyrroline-5-carboxylate dehydrogenase: putA.
* (4R)-4-Hydroxy-2-oxoglutarate <=> L-erythro-4-Hydroxyglutamate. D-Aspartate + (4R)-4-Hydroxy-2-oxoglutarate <=> Oxaloacetate + L-erythro-4-Hydroxyglutamate (R05053, EC 2.6.1.21). Catalysed by D-alanine transaminase: BSY239_4349.
* Glyoxylate <=> Glycolate. Glycolate + Acceptor <=> Glyoxylate + Reduced acceptor (R00476, EC 1.1.99.14). Catalysed by glycolate dehydrogenase FAD-linked subunit: BSY239_84; glycolate dehydrogenase FAD-binding subunit: BSY239_3858; glycolate dehydrogenase iron-sulfur subunit: BSY239_3859.
* L-Serine + Glyoxylate <=> Glycine + Hydroxypyruvate. L-Serine + Pyruvate <=> Hydroxypyruvate + L-Alanine (R00585, EC 2.6.1.51). Catalysed by alanine-glyoxylate transaminase / serine-glyoxylate transaminase / serine-pyruvate transaminase: BSY239_1193.
* Hydroxypyruvate <=> 2-Hydroxy-3-oxopropanoate (R01394, EC 5.3.1.22). Catalysed by hydroxypyruvate isomerase: BSY239_726.
* Glycine <=> L-Threonine. L-Threonine <=> Glycine + Acetaldehyde (R00751, EC 4.1.2.48). Catalysed by threonine aldolase: BSY239_3715.
* D-Threonine <=> Glycine. D-Threonine <=> Glycine + Acetaldehyde (R08195, EC 4.1.2.42). Catalysed by D-threonine aldolase: BSY239_3490.
* Pyruvate <=> (S)-Lactate. (S)-Lactate + 2 Ferricytochrome c <=> Pyruvate + 2 Ferrocytochrome c + 2 H+ (R00196, EC 1.1.2.3). Catalysed by L-lactate dehydrogenase (cytochrome): BSY239_524.
* Acetate <=> Acetyl adenylate. ATP + Acetate <=> Diphosphate + Acetyl adenylate (R00316, EC 6.2.1.1). Catalysed by acetyl-CoA synthetase: acs, BSY239_208, BSY239_2575, BSY239_2806, BSY239_862.
* Acetyl adenylate <=> Acetyl-CoA. Acetyl adenylate + CoA <=> AMP + Acetyl-CoA (R00236, EC 6.2.1.1). Catalysed by acetyl-CoA synthetase: acs, BSY239_208, BSY239_2575, BSY239_2806, BSY239_862.
* Acetaldehyde <=> Acetate. Acetaldehyde + NAD+ + H2O <=> Acetate + NADH + H+ (R00710, EC 1.2.1.3). Catalysed by aldehyde dehydrogenase (NAD+): BSY239_3360.
* Pyruvate <=> (R)-Lactate. (R)-Lactate + 2 Ferricytochrome c <=> Pyruvate + 2 Ferrocytochrome c + 2 H+ (R00197, EC 1.1.2.4). Catalysed by D-lactate dehydrogenase (cytochrome): BSY239_3796, BSY239_4032.
* Pyruvate <=> Acetyl-CoA. Pyruvate + CoA + NAD+ <=> Acetyl-CoA + CO2 + NADH + H+ (R00209, EC 1.2.1.104). Catalysed by pyruvate dehydrogenase E1 component subunit alpha: pdhA (BSY239_2576); pyruvate dehydrogenase E1 component subunit beta: BSY239_2577; pyruvate dehydrogenase E1 component: aceE (BSY239_1930); dihydrolipoyl dehydrogenase: lpdA; pyruvate dehydrogenase E2 component (dihydrolipoyllysine-residue acetyltransferase): aceF (BSY239_1929), BSY239_2578.
* Pyruvate <=> L-Cysteine. L-Cysteine + H2O <=> Hydrogen sulfide + Pyruvate + Ammonia (R00782, EC 4.4.1.13). Catalysed by cysteine-S-conjugate beta-lyase: BSY239_1895.
* L-Cystine <=> Thiocysteine. L-Cystine + H2O <=> Pyruvate + Ammonia + Thiocysteine (R02408, EC 4.4.1.13). Catalysed by cysteine-S-conjugate beta-lyase: BSY239_1895.
* Pyruvate <=> D-Alanine. D-Alanine + 2-Oxoglutarate <=> Pyruvate + D-Glutamate (R01148, EC 2.6.1.21). Catalysed by D-alanine transaminase: BSY239_4349.
* D-Alanine <=> D-Alanyl-D-alanine. ATP + 2 D-Alanine <=> ADP + Orthophosphate + D-Alanyl-D-alanine (R01150, EC 6.3.2.4). Catalysed by D-alanine-D-alanine ligase: BSY239_406.
* Pyruvate <=> D-Alanine. D-Amino acid + Pyruvate <=> 2-Oxo acid + D-Alanine (R01344, EC 2.6.1.21). Catalysed by D-alanine transaminase: BSY239_4349.
* Pyruvate <=> Mercaptopyruvate. Mercaptopyruvate + Thioredoxin <=> Hydrogen sulfide + Pyruvate + Thioredoxin disulfide (R03105, EC 2.8.1.2). Catalysed by thiosulfate/3-mercaptopyruvate sulfurtransferase: BSY239_3846, BSY239_890.
* L-Cysteine + [Enzyme]-cysteine <=> [Enzyme]-S-sulfanylcysteine. [Enzyme]-cysteine + L-Cysteine <=> [Enzyme]-S-sulfanylcysteine + L-Alanine (R07460, EC 2.8.1.7). Catalysed by cysteine desulfurase: iscS (BSY239_1993).
* Phosphoenolpyruvate <=> Pyruvate. Nucleoside triphosphate + Pyruvate <=> NDP + Phosphoenolpyruvate (R02320, EC 2.7.1.40). Catalysed by pyruvate kinase: pyk.
* Oxaloacetate <=> L-Aspartate. L-Aspartate + H2O + Oxygen <=> Oxaloacetate + Ammonia + Hydrogen peroxide (R00357, EC 1.4.3.16). Catalysed by L-aspartate oxidase: nadB.
* 2-Oxoglutarate <=> Succinyl-CoA. 2-Oxoglutarate + CoA + NAD+ <=> Succinyl-CoA + CO2 + NADH + H+ (R08549, EC 1.2.1.105). Catalysed by 2-oxoglutarate dehydrogenase E1 component: sucA; dihydrolipoyl dehydrogenase: lpdA; 2-oxoglutarate dehydrogenase E2 component (dihydrolipoamide succinyltransferase): sucB.
* (3S)-Citramalyl-CoA <=> Itaconyl-CoA. (3S)-Citramalyl-CoA <=> Itaconyl-CoA + H2O (R02491, EC 4.2.1.56). Catalysed by itaconyl-CoA hydratase: BSY239_2753.
* (3S)-Citramalyl-CoA <=> (S)-2-Methylmalate. Succinyl-CoA + (S)-2-Methylmalate <=> Succinate + (3S)-Citramalyl-CoA (R03154, EC 2.8.3.22). Catalysed by itaconate CoA-transferase: BSY239_2818.
* Succinate semialdehyde <=> 2,4-Dihydroxyhept-2-enedioate. Succinate semialdehyde + Pyruvate <=> 2,4-Dihydroxyhept-2-enedioate (R01647, EC 4.1.2.52). Catalysed by 4-hydroxy-2-oxoheptanedioate aldolase: BSY239_1333, BSY239_4296.
* 4-Hydroxybutanoic acid <=> Succinate semialdehyde. 4-Hydroxybutanoic acid + NAD+ <=> Succinate semialdehyde + NADH + H+ (R01644, EC 1.1.1.61). Catalysed by 4-hydroxybutyrate dehydrogenase: BSY239_1702.
* 2-Methylpropanoyl-CoA <=> 2-Methylprop-2-enoyl-CoA. 2-Methylpropanoyl-CoA + Acceptor <=> 2-Methylprop-2-enoyl-CoA + Reduced acceptor (R02661, EC 1.3.8.1, 1.3.8.7). Catalysed by butyryl-CoA dehydrogenase: BSY239_3630; acyl-CoA dehydrogenase: BSY239_1833, BSY239_229, BSY239_2708, BSY239_2720, BSY239_2732, BSY239_2740, BSY239_2791, BSY239_2800, BSY239_2819, BSY239_2833, BSY239_2834, BSY239_2840, BSY239_343, BSY239_3619.
* 2-Methylprop-2-enoyl-CoA <=> (S)-3-Hydroxyisobutyryl-CoA. 2-Methylprop-2-enoyl-CoA + H2O <=> (S)-3-Hydroxyisobutyryl-CoA (R04224, EC 4.2.1.17). Catalysed by enoyl-CoA hydratase: BSY239_3515; 3-hydroxyacyl-CoA dehydrogenase / enoyl-CoA hydratase / 3-hydroxybutyryl-CoA epimerase: BSY239_1883, BSY239_2830.
* (S)-3-Hydroxyisobutyrate <=> (S)-Methylmalonate semialdehyde. (S)-3-Hydroxyisobutyrate + NAD+ <=> (S)-Methylmalonate semialdehyde + NADH + H+ (R05066, EC 1.1.1.31). Catalysed by 3-hydroxyisobutyrate dehydrogenase: BSY239_71.
* (S)-Methylmalonate semialdehyde <=> Propanoyl-CoA. (S)-Methylmalonate semialdehyde + CoA + NAD+ <=> Propanoyl-CoA + CO2 + NADH + H+ (R00935, EC 1.2.1.27). Catalysed by malonate-semialdehyde dehydrogenase (acetylating) / methylmalonate-semialdehyde dehydrogenase: mmsA.
* (S)-Methylmalonate semialdehyde <=> Methylmalonate. (S)-Methylmalonate semialdehyde + NAD+ + H2O <=> Methylmalonate + NADH + H+ (R03869, EC 1.2.1.3). Catalysed by aldehyde dehydrogenase (NAD+): BSY239_3360.
* (S)-Methylmalonate semialdehyde <=> L-3-Aminoisobutanoate. L-Alanine + (S)-Methylmalonate semialdehyde <=> Pyruvate + L-3-Aminoisobutanoate (R04187, EC 2.6.1.18). Catalysed by beta-alanine--pyruvate transaminase: BSY239_88.
* D-Phenylalanine <=> Phenylpyruvate. D-Phenylalanine + H2O + Quinone <=> Phenylpyruvate + Ammonia + Hydroquinone (R01374, EC 1.4.5.1). Catalysed by D-amino-acid dehydrogenase: BSY239_1400, BSY239_1855, BSY239_1955, BSY239_3961.
* Phenylpyruvate <=> 2-Hydroxyphenylacetate. Phenylpyruvate + Oxygen <=> 2-Hydroxyphenylacetate + CO2 (R01372, EC 1.13.11.27). Catalysed by 4-hydroxyphenylpyruvate dioxygenase: BSY239_1156, hppD.
* D-Phenylalanine <=> Phenylpyruvate. D-Phenylalanine + 2-Oxoglutarate <=> Phenylpyruvate + D-Glutamate (R01582, EC 2.6.1.21). Catalysed by D-alanine transaminase: BSY239_4349.
* 2-Phenylacetamide <=> Phenylacetic acid. 2-Phenylacetamide + H2O <=> Phenylacetic acid + Ammonia (R02540, EC 3.5.1.4). Catalysed by amidase: BSY239_2108, BSY239_3601.
* Benzene-1,2,4-triol <=> 2-Maleylacetate. Benzene-1,2,4-triol + Oxygen <=> 2-Maleylacetate (R03891, EC 1.13.11.37). Catalysed by hydroxyquinol 1,2-dioxygenase: BSY239_463.
* Benzene-1,2,4-triol <=> 3-Hydroxy-cis,cis-muconate. Benzene-1,2,4-triol + Oxygen <=> 3-Hydroxy-cis,cis-muconate (R04061, EC 1.13.11.37). Catalysed by hydroxyquinol 1,2-dioxygenase: BSY239_463.
* 2,5-Dihydroxybenzoate <=> Maleylpyruvate. 2,5-Dihydroxybenzoate + Oxygen <=> Maleylpyruvate (R02656, EC 1.13.11.4). Catalysed by gentisate 1,2-dioxygenase: BSY239_3885.
* 3-Fumarylpyruvate <=> Fumarate + Pyruvate. 3-Fumarylpyruvate + H2O <=> Fumarate + Pyruvate (R01085, EC 3.7.1.20). Catalysed by fumarylpyruvate hydrolase: BSY239_1471, BSY239_3886.
* L-Phenylalanine <=> 2-Phenylacetamide. L-Phenylalanine + Oxygen <=> 2-Phenylacetamide + CO2 (R00698, EC 1.11.1.21). Catalysed by catalase-peroxidase: katG (BSY239_732).
* L-Phenylalanine <=> L-Tyrosine. Tetrahydrobiopterin + L-Phenylalanine + Oxygen <=> Dihydrobiopterin + L-Tyrosine + H2O (R01795, EC 1.14.16.1). Catalysed by phenylalanine-4-hydroxylase: phhA (BSY239_3652).
* (S)-4-Hydroxymandelate <=> 4-Hydroxyphenylglyoxylate. (S)-4-Hydroxymandelate + Oxygen <=> 4-Hydroxyphenylglyoxylate + Hydrogen peroxide (R06633, EC 1.1.3.46). Catalysed by 4-hydroxymandelate oxidase: BSY239_2087.
* Ferulate <=> Feruloyl-CoA. Ferulate + CoA + ATP <=> Feruloyl-CoA + Products of ATP breakdown (R05744, EC 6.2.1.34). Catalysed by trans-feruloyl-CoA synthase: BSY239_2239.
* 4-Coumaryl alcohol <=> p-Hydroxyphenyl lignin (R04007, EC 1.11.1.21). Catalysed by catalase-peroxidase: katG.
* Coniferyl alcohol <=> Guaiacyl lignin (R02596, EC 1.11.1.21). Catalysed by catalase-peroxidase: katG.
* Sinapyl alcohol <=> Syringyl lignin (R03919, EC 1.11.1.21). Catalysed by catalase-peroxidase: katG.
* Itaconate <=> Itaconyl-CoA. ATP + Itaconate + CoA <=> ADP + Orthophosphate + Itaconyl-CoA (R02404, EC 6.2.1.5). Catalysed by succinyl-CoA synthetase alpha subunit: sucD; succinyl-CoA synthetase beta subunit: sucC.
* Itaconate <=> Itaconyl-CoA. Succinyl-CoA + Itaconate <=> Succinate + Itaconyl-CoA (R02407, EC 2.8.3.-). Catalysed by itaconate CoA-transferase: BSY239_2818.
* D-Ribulose <=> Ribitol. Ribitol + NAD+ <=> D-Ribulose + NADH + H+ (R01895, EC 1.1.1.56). Catalysed by ribitol 2-dehydrogenase: BSY239_999.
* GTP <=> Guanosine 3'-diphosphate 5'-triphosphate. ATP + GTP <=> AMP + Guanosine 3'-diphosphate 5'-triphosphate (R00429, EC 2.7.6.5). Catalysed by GTP pyrophosphokinase: BSY239_1964; GTP diphosphokinase / guanosine-3',5'-bis(diphosphate) 3'-diphosphatase: BSY239_2675.
* Guanosine 3'-diphosphate 5'-triphosphate <=> Guanosine 3',5'-bis(diphosphate). Guanosine 3'-diphosphate 5'-triphosphate + H2O <=> Guanosine 3',5'-bis(diphosphate) + Orthophosphate (R03409, EC 3.6.1.11, 3.6.1.40). Catalysed by exopolyphosphatase / guanosine-5'-triphosphate,3'-diphosphate pyrophosphatase: BSY239_1578.
* Guanosine 3',5'-bis(diphosphate) <=> GDP. Guanosine 3',5'-bis(diphosphate) + H2O <=> GDP + Diphosphate (R00336, EC 3.1.7.2). Catalysed by GTP diphosphokinase / guanosine-3',5'-bis(diphosphate) 3'-diphosphatase: BSY239_2675.
* GDP <=> GTP. GTP + Pyruvate <=> GDP + Phosphoenolpyruvate (R00430, EC 2.7.1.40). Catalysed by pyruvate kinase: pyk.
* GTP <=> 3',5'-Cyclic GMP. GTP <=> 3',5'-Cyclic GMP + Diphosphate (R00434, EC 4.6.1.1). Catalysed by adenylate cyclase: BSY239_1721, BSY239_2028, BSY239_4185.
* Xanthosine 5'-phosphate <=> Xanthosine. Xanthosine 5'-phosphate + H2O <=> Xanthosine + Orthophosphate (R02719, EC 3.1.3.5). Catalysed by 5'-nucleotidase: BSY239_3159; 5'/3'-nucleotidase: surE.
* Xanthosine <=> Xanthine. Xanthosine + Orthophosphate <=> Xanthine + alpha-D-Ribose 1-phosphate (R02297, EC 2.4.2.1). Catalysed by purine/pyrimidine-nucleoside phosphorylase: BSY239_2613.
* dGTP <=> dGMP. dGTP + H2O <=> dGMP + Diphosphate (R01855, EC 3.6.1.-). Catalysed by XTP/dITP diphosphohydrolase: rdgB (BSY239_2668).
* dGTP <=> Deoxyguanosine. dGTP + H2O <=> Deoxyguanosine + Triphosphate (R01856, EC 3.1.5.1). Catalysed by dGTPase: dgt (BSY239_3100).
* Deoxyguanosine <=> dGMP. dGMP + H2O <=> Deoxyguanosine + Orthophosphate (R01968, EC 3.1.3.5). Catalysed by 5'-nucleotidase: BSY239_3159; 5'/3'-nucleotidase: surE.
* Dihydrofolate <=> Folate. Dihydrofolate + NAD+ <=> Folate + NADH + H+ (R02235, EC 1.5.1.3). Catalysed by dihydrofolate reductase: BSY239_1139.
* Folate <=> Tetrahydrofolate. Tetrahydrofolate + 2 NAD+ <=> Folate + 2 NADH + 2 H+ (R00937, EC 1.5.1.3). Catalysed by dihydrofolate reductase: BSY239_1139.
* Tetrahydrofolate <=> 10-Formyltetrahydrofolate. 10-Formyltetrahydrofolate + H2O <=> Formate + Tetrahydrofolate (R00944, EC 3.5.1.10). Catalysed by formyltetrahydrofolate deformylase: purU (BSY239_87).
* Folinic acid <=> 5,10-Methenyltetrahydrofolate. ATP + Folinic acid + H+ <=> ADP + Orthophosphate + 5,10-Methenyltetrahydrofolate (R02301, EC 6.3.3.2). Catalysed by 5-formyltetrahydrofolate cyclo-ligase: BSY239_3432.
* Tetrahydrofolate <=> 10-Formyltetrahydrofolate. L-Methionyl-tRNA + 10-Formyltetrahydrofolate <=> Tetrahydrofolate + N-Formylmethionyl-tRNA (R03940, EC 2.1.2.9). Catalysed by methionyl-tRNA formyltransferase: fmt (BSY239_3913).
* Tetrahydrofolate <=> 5,10-Methenyltetrahydrofolate. 5'-Phosphoribosylglycinamide + 5,10-Methenyltetrahydrofolate + H2O <=> 5'-Phosphoribosyl-N-formylglycinamide + Tetrahydrofolate (R04326, EC 2.1.2.2). Catalysed by phosphoribosylglycinamide formyltransferase 1: purN.
* Folate <=> Tetrahydrofolate. Tetrahydrofolate + 2 NADP+ <=> Folate + 2 NADPH + 2 H+ (R00940, EC 1.5.1.3). Catalysed by dihydrofolate reductase: BSY239_1139.
* Dihydrofolate <=> Folate. Dihydrofolate + NADP+ <=> Folate + NADPH + H+ (R02236, EC 1.5.1.3). Catalysed by dihydrofolate reductase: BSY239_1139.
* L-Methionine <=> Methanethiol. O-Acetyl-L-homoserine + Methanethiol <=> L-Methionine + Acetate (R00651, EC 2.5.1.49). Catalysed by O-acetylhomoserine (thiol)-lyase: BSY239_1148.
* Thiosulfate <=> Sulfite. Thiosulfate + Cyanide ion <=> Sulfite + Thiocyanate (R01931, EC 2.8.1.1). Catalysed by thiosulfate/3-mercaptopyruvate sulfurtransferase: BSY239_3846, BSY239_890.
* P1,P4-Bis(5'-adenosyl)tetraphosphate <=> ADP. P1,P4-Bis(5'-adenosyl)tetraphosphate + H2O <=> 2 ADP (R00125, EC 3.6.1.41). Catalysed by bis(5'-nucleosyl)-tetraphosphatase (symmetrical): apaH (BSY239_774).
* AMP <=> Adenine. AMP + H2O <=> Adenine + D-Ribose 5-phosphate (R00182, EC 3.2.2.4). Catalysed by AMP nucleosidase: amn (BSY239_270).
* AMP <=> Adenosine. ATP + Adenosine <=> ADP + AMP (R00185, EC 2.7.1.20). Catalysed by adenosine kinase: BSY239_3537.
* Adenosine <=> Adenine. Adenosine + Orthophosphate <=> Adenine + alpha-D-Ribose 1-phosphate (R01561, EC 2.4.2.1). Catalysed by purine-nucleoside/S-methyl-5'-thioadenosine phosphorylase / adenosine deaminase: BSY239_1484; purine/pyrimidine-nucleoside phosphorylase: BSY239_2613.
* AMP <=> Adenine. AMP + Diphosphate <=> Adenine + 5-Phospho-alpha-D-ribose 1-diphosphate (R00190, EC 2.4.2.7). Catalysed by adenine phosphoribosyltransferase: apt (BSY239_4131).
* ATP <=> 3',5'-Cyclic AMP. ATP <=> 3',5'-Cyclic AMP + Diphosphate (R00089, EC 4.6.1.1). Catalysed by adenylate cyclase: BSY239_1721, BSY239_2028, BSY239_4185.
* dATP <=> dADP. dATP + Pyruvate <=> dADP + Phosphoenolpyruvate (R01138, EC 2.7.1.40). Catalysed by pyruvate kinase: pyk.
* dADP <=> dAMP. ATP + dAMP <=> ADP + dADP (R01547, EC 2.7.4.3). Catalysed by adenylate kinase: BSY239_1821.
* dAMP <=> Deoxyadenosine. dAMP + H2O <=> Deoxyadenosine + Orthophosphate (R02088, EC 3.1.3.5). Catalysed by 5'-nucleotidase: BSY239_3159; 5'/3'-nucleotidase: surE.
* S-Sulfanylglutathione <=> Sulfite. S-Sulfanylglutathione + Oxygen + H2O <=> Glutathione + Sulfite (R08678, EC 1.13.11.18). Catalysed by sulfur dioxygenase: BSY239_289.
* Cob(I)yrinate a,c diamide <=> Adenosyl cobyrinate a,c diamide. Cob(I)yrinate a,c diamide + ATP <=> Adenosyl cobyrinate a,c diamide + Triphosphate (R05220, EC 2.5.1.17). Catalysed by cob(I)alamin adenosyltransferase: BSY239_4030; cob(I)alamin adenosyltransferase: cobO.
* Phytyl diphosphate <=> Geranylgeranyl diphosphate. Geranylgeranyl diphosphate + 3 H+ + 3 NADPH <=> Phytyl diphosphate + 3 NADP+ (R02063, EC 1.3.1.83). Catalysed by geranylgeranyl diphosphate/geranylgeranyl-bacteriochlorophyllide a reductase: BSY239_1278.
* 1-(5'-Phosphoribosyl)-5-amino-4-imidazolecarboxamide <=> 5-Amino-4-imidazolecarboxyamide. 1-(5'-Phosphoribosyl)-5-amino-4-imidazolecarboxamide + Diphosphate <=> 5-Amino-4-imidazolecarboxyamide + 5-Phospho-alpha-D-ribose 1-diphosphate (R04378, EC 2.4.2.7). Catalysed by adenine phosphoribosyltransferase: apt.
* Hypoxanthine <=> Adenine. Adenine + H2O <=> Hypoxanthine + Ammonia (R01244, EC 3.5.4.2). Catalysed by adenine deaminase: add (BSY239_764).
* IMP <=> GMP. IMP + Ammonia + NADP+ <=> GMP + NADPH + H+ (R01134, EC 1.7.1.7). Catalysed by GMP reductase: guaC (BSY239_873).
* all-trans-Neurosporene <=> Chloroxanthin. all-trans-Neurosporene + H2O <=> Chloroxanthin (R07532, EC 4.2.1.131). Catalysed by carotenoid 1,2-hydratase: BSY239_1369.
* Chloroxanthin <=> 3,4-Dihydrospheroidene. Chloroxanthin + S-Adenosyl-L-methionine <=> 3,4-Dihydrospheroidene + S-Adenosyl-L-homocysteine (R07533, EC 2.1.1.210). Catalysed by demethylspheroidene O-methyltransferase: BSY239_1383.
* Chloroxanthin <=> Demethylspheroidene (R07534, EC 1.3.99.27). Catalysed by 1-hydroxycarotenoid 3,4-desaturase: crtI.
* Demethylspheroidene <=> Spheroidene. Demethylspheroidene + S-Adenosyl-L-methionine <=> Spheroidene + S-Adenosyl-L-homocysteine (R07535, EC 2.1.1.210). Catalysed by demethylspheroidene O-methyltransferase: BSY239_1383.
* Spheroidene <=> Hydroxyspheroidene. Spheroidene + H2O <=> Hydroxyspheroidene (R07536, EC 4.2.1.131). Catalysed by carotenoid 1,2-hydratase: BSY239_1369.
* Spheroidenone <=> Hydroxyspheroidenone. Spheroidenone + H2O <=> Hydroxyspheroidenone (R07539, EC 4.2.1.131). Catalysed by carotenoid 1,2-hydratase: BSY239_1369.
* Dimethylallyl diphosphate <=> tRNA containing 6-isopentenyladenosine. Dimethylallyl diphosphate + tRNA adenine <=> Diphosphate + tRNA containing 6-isopentenyladenosine (R01122, EC 2.5.1.75). Catalysed by tRNA dimethylallyltransferase: miaA (BSY239_1022).
* 3-Methyl-2-oxobutanoic acid <=> L-Valine. L-Valine + Pyruvate <=> 3-Methyl-2-oxobutanoic acid + L-Alanine (R01215, EC 2.6.1.66). Catalysed by alanine-synthesizing transaminase: BSY239_2051.
* D-Fructose <=> D-Fructose 6-phosphate. ATP + D-Fructose <=> ADP + D-Fructose 6-phosphate (R00760, EC 2.7.1.4). Catalysed by fructokinase: BSY239_1015.
* D-Fructose 1-phosphate <=> Glycerone phosphate. D-Fructose 1-phosphate <=> Glycerone phosphate + D-Glyceraldehyde (R02568, EC 4.1.2.13). Catalysed by fructose-bisphosphate aldolase, class II: fba.
* D-Mannose <=> D-Mannose 6-phosphate. Protein N(pi)-phospho-L-histidine + D-Mannose <=> Protein histidine + D-Mannose 6-phosphate (R02630, EC 2.7.1.191). Catalysed by mannose PTS system EIIA component: BSY239_4341.
* alpha-D-Glucose <=> beta-D-Glucose (R01602, EC 5.1.3.3). Catalysed by aldose 1-epimerase: BSY239_3017.
* beta-D-Glucose <=> beta-D-Glucose 6-phosphate. ATP + beta-D-Glucose <=> ADP + beta-D-Glucose 6-phosphate (R01600, EC 2.7.1.2). Catalysed by glucokinase: glk.
* CTP <=> CMP. CTP + H2O <=> CMP + Diphosphate (R00515, EC 3.6.1.-). Catalysed by nucleoside triphosphate pyrophosphatase: maf (BSY239_1800).
* CMP <=> Cytidine. CMP + H2O <=> Cytidine + Orthophosphate (R00511, EC 3.1.3.5). Catalysed by 5'-nucleotidase: BSY239_3159; 5'/3'-nucleotidase: surE.
* Uracil <=> Cytosine. Cytosine + H2O <=> Uracil + Ammonia (R00974, EC 3.5.4.1). Catalysed by cytosine/creatinine deaminase: BSY239_739.
* Cytidine <=> Cytosine. Cytidine + Orthophosphate <=> Cytosine + alpha-D-Ribose 1-phosphate (R02296, EC 2.4.2.2). Catalysed by purine/pyrimidine-nucleoside phosphorylase: BSY239_2613.
* dCTP <=> dUTP. dCTP + H2O <=> dUTP + Ammonia (R02325, EC 3.5.4.13). Catalysed by dCTP deaminase: dcd (BSY239_770).
* dUDP <=> dUMP. ATP + dUMP <=> ADP + dUDP (R02098, EC 2.7.4.9). Catalysed by dTMP kinase: tmk.
* D-Lysine <=> 6-Amino-2-oxohexanoate. D-Lysine + 2-Oxo acid <=> 6-Amino-2-oxohexanoate + D-Amino acid (R02851, EC 2.6.1.21). Catalysed by D-alanine transaminase: BSY239_4349.
* L-Pipecolate <=> Delta1-Piperideine-2-carboxylate. L-Pipecolate + NAD+ <=> Delta1-Piperideine-2-carboxylate + NADH + H+ (R02201, EC 1.5.1.1). Catalysed by 1-piperideine-2-carboxylate/1-pyrroline-2-carboxylate reductase [NAD(P)H]: BSY239_30.
* L-Serine <=> 5,10-Methylenetetrahydromethanopterin. L-Serine + 5,6,7,8-Tetrahydromethanopterin <=> 5,10-Methylenetetrahydromethanopterin + Glycine + H2O (R09099, EC 2.1.2.1). Catalysed by glycine hydroxymethyltransferase: BSY239_1225.
* D-Glycerate <=> 2-Hydroxy-3-oxopropanoate. D-Glycerate + NAD+ <=> 2-Hydroxy-3-oxopropanoate + NADH + H+ (R01745, EC 1.1.1.60). Catalysed by 2-hydroxy-3-oxopropionate reductase: BSY239_1332, BSY239_2617.
* D-Glycerate <=> 2-Hydroxy-3-oxopropanoate. D-Glycerate + NADP+ <=> 2-Hydroxy-3-oxopropanoate + NADPH + H+ (R01747, EC 1.1.1.60). Catalysed by 2-hydroxy-3-oxopropionate reductase: BSY239_1332, BSY239_2617.
* N-Acetyl-D-glucosamine <=> N-Acetyl-alpha-D-glucosamine 1-phosphate. N-Acetyl-D-glucosamine + ATP <=> N-Acetyl-alpha-D-glucosamine 1-phosphate + ADP (R08968, EC 2.7.1.162, 2.7.1.-). Catalysed by N-acetylmuramate 1-kinase: BSY239_4151.
* Chitobiose <=> N-Acetyl-D-glucosamine. Chitobiose + H2O <=> 2 N-Acetyl-D-glucosamine (R00022, EC 3.2.1.52). Catalysed by beta-N-acetylhexosaminidase: BSY239_2509.
* Uroporphyrinogen I <=> Coproporphyrinogen I. Uroporphyrinogen I <=> Coproporphyrinogen I + 4 CO2 (R04972, EC 4.1.1.37). Catalysed by uroporphyrinogen decarboxylase: hemE.
* Protoporphyrin <=> Magnesium protoporphyrin. ATP + Protoporphyrin + Magnesium cation + H2O <=> ADP + Orthophosphate + Magnesium protoporphyrin + 2 H+ (R03877, EC 6.6.1.1). Catalysed by magnesium chelatase subunit H: bchH (BSY239_1286); magnesium chelatase subunit D: BSY239_1395; magnesium chelatase subunit I: bchI (BSY239_1396).
* Magnesium protoporphyrin <=> Magnesium protoporphyrin monomethyl ester. S-Adenosyl-L-methionine + Magnesium protoporphyrin <=> S-Adenosyl-L-homocysteine + Magnesium protoporphyrin monomethyl ester (R04237, EC 2.1.1.11). Catalysed by magnesium-protoporphyrin O-methyltransferase: bchM (BSY239_1288).
* Links NADPH + Magnesium protoporphyrin monomethyl ester and NADP+ + Divinylprotochlorophyllide. Magnesium protoporphyrin monomethyl ester + 3 NADPH + 3 H+ + 3 Oxygen <=> Divinylprotochlorophyllide + 3 NADP+ + 5 H2O (R10068, EC 1.14.13.81). Catalysed by magnesium-protoporphyrin IX monomethyl ester (oxidative) cyclase: acsF (BSY239_1293).
* Chlorophyllide <=> Chlorophyll a. Chlorophyllide + Phytyl diphosphate <=> Chlorophyll a + Diphosphate (R06284, EC 2.5.1.62). Catalysed by chlorophyll/bacteriochlorophyll a synthase: bchG (BSY239_1280).
* Protochlorophyllide <=> Chlorophyllide. Chlorophyllide + Oxidized ferredoxin + 2 ADP + 2 Orthophosphate <=> Protochlorophyllide + Reduced ferredoxin + 2 ATP + 2 H2O (R06282, EC 1.3.7.7). Catalysed by light-independent protochlorophyllide reductase subunit L: bchL (BSY239_1287); light-independent protochlorophyllide reductase subunit N: bchN (BSY239_1284); light-independent protochlorophyllide reductase subunit B: bchB (BSY239_1285).
* Divinylprotochlorophyllide <=> Protochlorophyllide. Divinylprotochlorophyllide + NADPH + H+ <=> Protochlorophyllide + NADP+ (R06896, EC 1.3.1.75). Catalysed by divinyl chlorophyllide a 8-vinyl-reductase: BSY239_1364.
* Heme <=> Heme O. Heme + H2O + trans,trans-Farnesyl diphosphate <=> Heme O + Diphosphate (R07411, EC 2.5.1.141). Catalysed by heme o synthase: cyoE (BSY239_487).
* Heme O <=> Heme A. Heme O + H2O + 2 Acceptor <=> Heme A + 2 Reduced acceptor (R07412, EC 1.17.99.9). Catalysed by heme a synthase: BSY239_486.
* L-Proline <=> 1-Pyrroline-2-carboxylate. L-Proline + NAD+ <=> 1-Pyrroline-2-carboxylate + NADH + H+ (R01246, EC 1.5.1.1). Catalysed by 1-piperideine-2-carboxylate/1-pyrroline-2-carboxylate reductase [NAD(P)H]: BSY239_30.
* L-Proline <=> 1-Pyrroline-2-carboxylate. L-Proline + NADP+ <=> 1-Pyrroline-2-carboxylate + NADPH + H+ (R01249, EC 1.5.1.1). Catalysed by 1-piperideine-2-carboxylate/1-pyrroline-2-carboxylate reductase [NAD(P)H]: BSY239_30.
* L-Proline <=> Hydroxyproline. L-Proline + 2-Oxoglutarate + Oxygen <=> Hydroxyproline + Succinate + CO2 (R01252, EC 1.14.11.2). Catalysed by prolyl 4-hydroxylase: BSY239_506.
* Hydroxyproline <=> L-1-Pyrroline-3-hydroxy-5-carboxylate. Hydroxyproline + NAD+ <=> L-1-Pyrroline-3-hydroxy-5-carboxylate + NADH + H+ (R03291, EC 1.5.1.2). Catalysed by pyrroline-5-carboxylate reductase: proC.
* Hydroxyproline <=> L-1-Pyrroline-3-hydroxy-5-carboxylate. Hydroxyproline + NADP+ <=> L-1-Pyrroline-3-hydroxy-5-carboxylate + NADPH + H+ (R03293, EC 1.5.1.2). Catalysed by pyrroline-5-carboxylate reductase: proC.
* UMP <=> UTP. UTP + H2O <=> UMP + Diphosphate (R00662, EC 3.6.1.-). Catalysed by nucleoside triphosphate pyrophosphatase: maf.
* UMP <=> Uridine. UMP + H2O <=> Uridine + Orthophosphate (R00963, EC 3.1.3.5). Catalysed by 5'-nucleotidase: BSY239_3159; 5'/3'-nucleotidase: surE.
* UMP <=> Uracil. UMP + Diphosphate <=> Uracil + 5-Phospho-alpha-D-ribose 1-diphosphate (R00966, EC 2.4.2.9). Catalysed by uracil phosphoribosyltransferase: upp (BSY239_651); pyrimidine operon attenuation protein / uracil phosphoribosyltransferase: BSY239_426.
* Riboflavin <=> FMN. FMN + H2O <=> Riboflavin + Orthophosphate (R00548, EC 3.1.3.102). Catalysed by FMN hydrolase / 5-amino-6-(5-phospho-D-ribitylamino)uracil phosphatase: BSY239_1271.
* Thiamin diphosphate <=> Thiamin monophosphate. Thiamin diphosphate + H2O <=> Thiamin monophosphate + Orthophosphate (R00615, EC 3.6.1.-). Catalysed by ribosome biogenesis GTPase / thiamine phosphate phosphatase: rsgA.
* Thiamin diphosphate <=> Thiamin triphosphate. Thiamin diphosphate + ADP <=> Thiamin triphosphate + AMP (R11319, EC 2.7.4.3). Catalysed by adenylate kinase: BSY239_1821.
* Inositol 1-phosphate <=> myo-Inositol. Inositol 1-phosphate + H2O <=> myo-Inositol + Orthophosphate (R01185, EC 3.1.3.25). Catalysed by myo-inositol-1(or 4)-monophosphatase: BSY239_2313.
* Menaquinone <=> Menaquinol. Menaquinone + H+ + NADH <=> Menaquinol + NAD+ (R02964, EC 1.6.5.2). Catalysed by NAD(P)H dehydrogenase (quinone): BSY239_1204.
* 4-Hydroxybenzoate <=> 4-Hydroxybenzaldehyde. 4-Hydroxybenzaldehyde + NAD+ + H2O <=> 4-Hydroxybenzoate + NADH + H+ (R01293, EC 1.2.1.28). Catalysed by benzaldehyde dehydrogenase (NAD): BSY239_4009.
